Purine conversions|pyrimidine conversions in an organism or community that the file does not name
Subsystem of TBhypometabat3180Balanced (celawson87/reverseEcology), a genome-scale metabolic model of an organism or community that the file does not name. It holds 9 reactions and 1 gene.

reaction | equation | compartment | EC | gene rule | PMID
ATP:nucleoside-diphosphate phosphatransferase | ATP + dUDP <-> ADP + dUTP | cytoplasm | 2.7.4.6 | kb|g.234898.CDS.599 | -
ATP:nucleoside-diphosphate phosphatransferase | ATP + UDP <-> ADP + UTP | cytoplasm | 2.7.4.6 | kb|g.234898.CDS.599 | -
ATP:nucleoside-diphosphate phosphatransferase | ATP + dADP <-> ADP + dATP | cytoplasm | 2.7.4.6 | kb|g.234898.CDS.599 | -
ATP:nucleoside-diphosphate phosphatransferase | ATP + CDP <-> ADP + CTP | cytoplasm | 2.7.4.6 | kb|g.234898.CDS.599 | -
ATP:nucleoside-diphosphate phosphatransferase | ATP + dCDP <-> ADP + dCTP | cytoplasm | 2.7.4.6 | kb|g.234898.CDS.599 | -
ATP:nucleoside-diphosphate phosphatransferase | ATP + IDP <-> ADP + ITP | cytoplasm | 2.7.4.6 | kb|g.234898.CDS.599 | -
ATP:nucleoside-diphosphate phosphatransferase | ATP + dTDP <-> TTP + ADP | cytoplasm | 2.7.4.6 | kb|g.234898.CDS.599 | -
ATP:nucleoside-diphosphate phosphatransferase | ATP + dGDP <-> ADP + dGTP | cytoplasm | 2.7.4.6 | kb|g.234898.CDS.599 | -
ATP:nucleoside-diphosphate phosphatransferase | ATP + GDP <-> ADP + GTP | cytoplasm | 2.7.4.6 | kb|g.234898.CDS.599 | -